Chondroitin / heparan sulfate biosynthesis in Homo sapiens
Subsystem of testTissueModel (opencobra/cobratoolbox), a genome-scale metabolic model of Homo sapiens. It holds 45 reactions and 43 genes.

1. UDP-D-galactose:D-xylose galactosyltransferase, Golgi apparatus, EC 2.4.1.133
   UDPgalactose + Xyl-L-Ser (protein) → H+ + Gal-Xyl-L-Ser (protein) + UDP  (Golgi apparatus)
   Genes: B4GALT7

2. UDP-D-galactose:galactosylxylose galactosyltransferase, Golgi apparatus, EC 2.4.1.134
   Gal-Xyl-L-Ser (protein) + UDPgalactose → H+ + (Gal)2-Xyl-L-Ser (protein) + UDP  (Golgi apparatus)
   Genes: B3GALT6

3. UDP-D-glucuronate:galactosylgalactosylxylose glucuronosyltransferase, Golgi apparatus, EC 2.4.1.135
   (Gal)2-Xyl-L-Ser (protein) + UDP-D-glucuronate → chondroitin sulfate/heparan sulfate linkage region (GlcA-(Gal)2-Xyl-L-Ser (protein)) + H+ + UDP  (Golgi apparatus)
   Genes: (B3GAT1) or (B3GAT2) or (B3GAT1) or (B3GAT3)

4. UDPGal-chondroitin acetylgalactosaminyltransferase I, Golgi, EC 2.4.1.174
   chondroitin sulfate/heparan sulfate linkage region (GlcA-(Gal)2-Xyl-L-Ser (protein)) + UDP-N-acetyl-D-galactosamine → chondroitin sulfate precursor (GalNAc-GlcA-(Gal)2-Xyl-L-Ser (protein)) + H+ + UDP  (Golgi apparatus)
   Genes: (CSGALNACT1) or (CSGALNACT2)

5. chondroitin 4-sulfotransferase, Golgi apparatus, EC 2.8.2.5
   chondroitin sulfate precursor (GalNAc-GlcA-(Gal)2-Xyl-L-Ser (protein)) + 2 3'-Phosphoadenylyl sulfate → chondroitin sulfate A (GalNAc4S-GlcA), B (IdoA2S-GalNAc4S), and E (GalNAc4,6diS-GlcA), precursor 1 + 2 H+ + 2 Adenosine 3',5'-bisphosphate  (Golgi apparatus)
   Genes: (CHST14) or (CHST11) or (CHST13) or (CHST12)

6. chondroitin glucuronyltransferase II, Golgi apparatus
   chondroitin sulfate A (GalNAc4S-GlcA), B (IdoA2S-GalNAc4S), and E (GalNAc4,6diS-GlcA), precursor 1 + UDP-D-glucuronate → chondroitin sulfate A (GalNAc4S-GlcA) and B (IdoA2S-GalNAc4S), precursor 2 + H+ + UDP  (Golgi apparatus)
   Genes: (CHPF2) or (CHSY3) or (CHPF) and (CHSY1)
   Note: EC 2.4.1.226
NCD

7. uridine diphosphoacetylgalactosamine-chondroitin acetylgalactosaminyltransferase II, Golgi, EC 2.4.1.175
   chondroitin sulfate A (GalNAc4S-GlcA) and B (IdoA2S-GalNAc4S), precursor 2 + UDP-N-acetyl-D-glucosamine → chondroitin sulfate A (GalNAc4S-GlcA) and B (IdoA2S-GalNAc4S), precursor 3 + H+ + UDP  (Golgi apparatus)
   Genes: (CSGALNACT1) or (CHPF) and (CHSY1) or (CSGALNACT2) or (CHSY3)

8. chondroitin-glucuronate 5-epimerase, EC 5.1.3.19
   chondroitin sulfate A (GalNAc4S-GlcA) and B (IdoA2S-GalNAc4S), precursor 3 → chondroitin sulfate B (IdoA2S-GalNAc4S), precursor 4  (Golgi apparatus)

9. chondroitin 4-sulfotransferase, Golgi apparatus, EC 2.8.2.5
   chondroitin sulfate B (IdoA2S-GalNAc4S), precursor 4 + 3'-Phosphoadenylyl sulfate → chondroitin sulfate B (IdoA2S-GalNAc4s), precursor 5 + H+ + Adenosine 3',5'-bisphosphate  (Golgi apparatus)
   Genes: (CHST13) or (CHST14) or (CHST11) or (CHST12)

10. uronyl 2-sulfotransferase, Golgi
   chondroitin sulfate B (IdoA2S-GalNAc4s), precursor 5 + 3'-Phosphoadenylyl sulfate → chondroitin sulfate B / dermatan sulfate (IdoA2S-GalNAc4S) proteoglycan + H+ + Adenosine 3',5'-bisphosphate  (Golgi apparatus)
   Genes: UST
   Note: EC 2.8.2-
NCD

11. chondroitin 4-sulfotransferase, Golgi apparatus, EC 2.8.2.5
   chondroitin sulfate A (GalNAc4S-GlcA) and B (IdoA2S-GalNAc4S), precursor 3 + 3'-Phosphoadenylyl sulfate → chondroitin sulfate A (GalNAc4S-GlcA) proteoglycan + H+ + Adenosine 3',5'-bisphosphate  (Golgi apparatus)
   Genes: (CHST14) or (CHST11) or (CHST13) or (CHST12)

12. chondroitin 6-sulfotransferase, Golgi apparatus, EC 2.8.2.17
   chondroitin sulfate A (GalNAc4S-GlcA), B (IdoA2S-GalNAc4S), and E (GalNAc4,6diS-GlcA), precursor 1 + 2 3'-Phosphoadenylyl sulfate → chondroitin sulfate E (GalNAc4,6diS-GlcA), precursor 2 + 2 H+ + 2 Adenosine 3',5'-bisphosphate  (Golgi apparatus)
   Genes: CHST7

13. chondroitin glucuronyltransferase II, Golgi apparatus
   chondroitin sulfate E (GalNAc4,6diS-GlcA), precursor 2 + UDP-D-glucuronate → chondroitin sulfate E (GalNAc4,6diS-GlcA), precursor 3 + H+ + UDP  (Golgi apparatus)
   Genes: (CHPF2) or (CHSY3) or (CHPF) and (CHSY1)
   Note: EC 2.4.1.226
NCD

14. uridine diphosphoacetylgalactosamine-chondroitin acetylgalactosaminyltransferase II, Golgi, EC 2.4.1.175
   chondroitin sulfate E (GalNAc4,6diS-GlcA), precursor 3 + UDP-N-acetyl-D-glucosamine → chondroitin sulfate E (GalNAc4,6diS-GlcA), precursor 4 + H+ + UDP  (Golgi apparatus)
   Genes: (CSGALNACT2) or (CSGALNACT1) or (CHSY3) or (CHPF) and (CHSY1)

15. chondroitin 4-sulfotransferase, Golgi apparatus, EC 2.8.2.5
   chondroitin sulfate E (GalNAc4,6diS-GlcA), precursor 4 + 3'-Phosphoadenylyl sulfate → chondroitin sulfate E (GalNAc4,6diS-GlcA), precursor 5a + H+ + Adenosine 3',5'-bisphosphate  (Golgi apparatus)
   Genes: (CHST14) or (CHST11) or (CHST13) or (CHST12)

16. chondroitin 6-sulfotransferase, Golgi apparatus, EC 2.8.2.17
   chondroitin sulfate E (GalNAc4,6diS-GlcA), precursor 5a + 3'-Phosphoadenylyl sulfate → chondroitin sulfate E (GalNAc4,6diS-GlcA) proteoglycan + H+ + Adenosine 3',5'-bisphosphate  (Golgi apparatus)
   Genes: CHST7

17. chondroitin 6-sulfotransferase, Golgi apparatus, EC 2.8.2.17
   chondroitin sulfate E (GalNAc4,6diS-GlcA), precursor 4 + 3'-Phosphoadenylyl sulfate → chondroitin sulfate E (GalNAc4,6diS-GlcA), precursor 5b + H+ + Adenosine 3',5'-bisphosphate  (Golgi apparatus)
   Genes: (CHST3) or (CHST7)

18. chondroitin 4-sulfotransferase, Golgi apparatus, EC 2.8.2.5
   chondroitin sulfate E (GalNAc4,6diS-GlcA), precursor 5b + 3'-Phosphoadenylyl sulfate → chondroitin sulfate E (GalNAc4,6diS-GlcA) proteoglycan + H+ + Adenosine 3',5'-bisphosphate  (Golgi apparatus)

19. chondroitin 6-sulfotransferase, Golgi apparatus, EC 2.8.2.17
   chondroitin sulfate precursor (GalNAc-GlcA-(Gal)2-Xyl-L-Ser (protein)) + 2 3'-Phosphoadenylyl sulfate → chondroitin sulfate C (GalNAc6S-GlcA) and D (GlcNAc6S-GlcA2S), precursor 1 + 2 H+ + 2 Adenosine 3',5'-bisphosphate  (Golgi apparatus)
   Genes: (CHST3) or (CHST7)

20. chondroitin glucuronyltransferase II, Golgi apparatus
   chondroitin sulfate C (GalNAc6S-GlcA) and D (GlcNAc6S-GlcA2S), precursor 1 + UDP-D-glucuronate → chondroitin sulfate C (GalNAc6S-GlcA), precursor 2 + H+ + UDP  (Golgi apparatus)
   Genes: (CHPF2) or (CHSY3) or (CHPF) and (CHSY1)
   Note: EC 2.4.1.226
NCD

21. uridine diphosphoacetylgalactosamine-chondroitin acetylgalactosaminyltransferase II, Golgi, EC 2.4.1.175
   chondroitin sulfate C (GalNAc6S-GlcA), precursor 2 + UDP-N-acetyl-D-glucosamine → chondroitin sulfate C (GalNAc6S-GlcA), precursor 3 + H+ + UDP  (Golgi apparatus)
   Genes: (CSGALNACT1) or (CHPF) and (CHSY1) or (CSGALNACT2) or (CHSY3)

22. chondroitin 6-sulfotransferase, Golgi apparatus, EC 2.8.2.17
   chondroitin sulfate C (GalNAc6S-GlcA), precursor 3 + 3'-Phosphoadenylyl sulfate → chondroitin sulfate C (GalNAc6S-GlcA) proteoglycan + H+ + Adenosine 3',5'-bisphosphate  (Golgi apparatus)
   Genes: (CHST3) or (CHST7)

23. chondroitin 2-sulfotransferase, Golgi
   chondroitin sulfate C (GalNAc6S-GlcA) and D (GlcNAc6S-GlcA2S), precursor 1 + 3'-Phosphoadenylyl sulfate → chondroitin sulfate D (GlcNAc6S-GlcA2S) precursor 2 + H+ + Adenosine 3',5'-bisphosphate  (Golgi apparatus)
   Genes: UST
   Note: EC 2.8.2-
NCD

24. chondroitin glucuronyltransferase II, Golgi apparatus
   chondroitin sulfate D (GlcNAc6S-GlcA2S) precursor 2 + UDP-D-glucuronate → chondroitin sulfate D (GlcNAc6S-GlcA2S), precursor 3 + H+ + UDP  (Golgi apparatus)
   Genes: (CHPF2) or (CHSY3) or (CHPF) and (CHSY1)
   Note: EC 2.4.1.226
NCD

25. uridine diphosphoacetylgalactosamine-chondroitin acetylgalactosaminyltransferase II, Golgi, EC 2.4.1.175
   chondroitin sulfate D (GlcNAc6S-GlcA2S), precursor 3 + UDP-N-acetyl-D-glucosamine → chondroitin sulfate D (GlcNAc6S-GlcA2S), precursor 4 + H+ + UDP  (Golgi apparatus)
   Genes: (CSGALNACT1) or (CHPF) and (CHSY1) or (CSGALNACT2) or (CHSY3)

26. chondroitin 6-sulfotransferase, Golgi apparatus, EC 2.8.2.17
   chondroitin sulfate D (GlcNAc6S-GlcA2S), precursor 4 + 3'-Phosphoadenylyl sulfate → chondroitin sulfate D (GlcNAc6S-GlcA2S), precursor 5 + H+ + Adenosine 3',5'-bisphosphate  (Golgi apparatus)
   Genes: (CHST3) or (CHST7)

27. chondroitin 2-sulfotransferase, Golgi
   chondroitin sulfate D (GlcNAc6S-GlcA2S), precursor 5 + 3'-Phosphoadenylyl sulfate → chondroitin sulfate D (GlcNAc6S-GlcA2S) proteoglycan + H+ + Adenosine 3',5'-bisphosphate  (Golgi apparatus)
   Genes: UST
   Note: EC 2.8.2-
NCD

28. chondroitin 4-sulfotransferase, Golgi apparatus, EC 2.8.2.5
   chondroitin sulfate C (GalNAc6S-GlcA) and D (GlcNAc6S-GlcA2S), precursor 1 + 2 3'-Phosphoadenylyl sulfate → chondroitin sulfate E (GalNAc4,6diS-GlcA), precursor 2 + 2 H+ + 2 Adenosine 3',5'-bisphosphate  (Golgi apparatus)

29. alpha-N-acetylglucosaminyltransferase I, Golgi apparatus
   chondroitin sulfate/heparan sulfate linkage region (GlcA-(Gal)2-Xyl-L-Ser (protein)) + UDP-N-acetyl-D-glucosamine → H+ + heparan sulfate, precursor 1 + UDP  (Golgi apparatus)
   Genes: (EXTL3) or (EXTL2)
   Note: EC 2.4.1.223
NCD

30. heparan glucuronyltransferase II
   heparan sulfate, precursor 1 + UDP-D-glucuronate → H+ + heparan sulfate, precursor 2 + UDP  (Golgi apparatus)
   Genes: (EXT1 and EXT2) or (EXT1 and EXT2)
   Note: EC 2.4.1.225
NCD

31. alpha-N-acetylglucosaminyltransferase II
   heparan sulfate, precursor 2 + UDP-N-acetyl-D-glucosamine → H+ + heparan sulfate, precursor 3 + UDP  (Golgi apparatus)
   Genes: (EXT1 and EXT2) or (EXTL3) or (EXT1 and EXT2) or (EXTL1)
   Note: EC 2.4.1.224
NCD

32. heparan glucuronyltransferase II
   heparan sulfate, precursor 3 + UDP-D-glucuronate → H+ + heparan sulfate, precursor 4 + UDP  (Golgi apparatus)
   Genes: (EXT1 and EXT2) or (EXT1 and EXT2)
   Note: EC 2.4.1.225
NCD

33. alpha-N-acetylglucosaminyltransferase II
   heparan sulfate, precursor 4 + UDP-N-acetyl-D-glucosamine → H+ + heparan sulfate, precursor 5 + UDP  (Golgi apparatus)
   Genes: (EXT1 and EXT2) or (EXTL3) or (EXT1 and EXT2) or (EXTL1)
   Note: EC 2.4.1.224
NCD

34. heparan glucuronyltransferase II
   heparan sulfate, precursor 5 + UDP-D-glucuronate → H+ + heparan sulfate, precursor 6 + UDP  (Golgi apparatus)
   Genes: (EXT1 and EXT2) or (EXT1 and EXT2)
   Note: EC 2.4.1.225
NCD

35. alpha-N-acetylglucosaminyltransferase II
   heparan sulfate, precursor 6 + UDP-N-acetyl-D-glucosamine → H+ + heparan sulfate, precursor 7 + UDP  (Golgi apparatus)
   Genes: (EXT1 and EXT2) or (EXTL3) or (EXT1 and EXT2) or (EXTL1)
   Note: EC 2.4.1.224
NCD

36. heparan glucuronyltransferase II
   heparan sulfate, precursor 7 + UDP-D-glucuronate → H+ + heparan sulfate, precursor 8 + UDP  (Golgi apparatus)
   Genes: (EXT1 and EXT2) or (EXT1 and EXT2)
   Note: EC 2.4.1.225
NCD

37. alpha-N-acetylglucosaminyltransferase II
   heparan sulfate, precursor 8 + UDP-N-acetyl-D-glucosamine → H+ + heparan sulfate, precursor 9 + UDP  (Golgi apparatus)
   Genes: (EXT1 and EXT2) or (EXTL3) or (EXT1 and EXT2) or (EXTL1)
   Note: EC 2.4.1.224
NCD

38. GlcNAc N-deacetylase / N-sulfotransferase
   4 H2O + heparan sulfate, precursor 9 + 4 3'-Phosphoadenylyl sulfate → 4 Acetate + 4 H+ + heparan sulfate, precursor 10 + 4 Adenosine 3',5'-bisphosphate  (Golgi apparatus)
   Genes: (NDST4) or (NDST1) or (NDST3) or (NDST2)

39. heparosan-N-sulfate-glucuronate 5-epimerase, EC 5.1.3.17
   heparan sulfate, precursor 10 → heparan sulfate, precursor 11  (Golgi apparatus)
   Genes: GLCE

40. uronyl 2-sulfotransferase, Golgi
   heparan sulfate, precursor 11 + 2 3'-Phosphoadenylyl sulfate → 2 H+ + heparan sulfate, precursor 12 + 2 Adenosine 3',5'-bisphosphate  (Golgi apparatus)
   Genes: HS2ST1
   Note: EC 2.8.2-
NCD

41. heparan sulfate 6-sulfotransferase, Golgi apparatus
   heparan sulfate, precursor 12 + 3 3'-Phosphoadenylyl sulfate → 3 H+ + heparan sulfate, precursor 13 + 3 Adenosine 3',5'-bisphosphate  (Golgi apparatus)
   Genes: (HS6ST3) or (HS6ST1) or (HS6ST2) or (HS6ST2)
   Note: EC 2.8.2.-
NCD

42. heparin-glucosamine 3-O-sulfotransferase, EC 2.8.2.23
   heparan sulfate, precursor 13 + 3'-Phosphoadenylyl sulfate → H+ + heparan sulfate, precursor 14 + Adenosine 3',5'-bisphosphate  (Golgi apparatus)
   Genes: (HS3ST1) or (HS3ST4) or (HS3ST5)

43. heparin-glucosamine 3-O-sulfotransferase, EC 2.8.2.23
   heparan sulfate, precursor 14 + 3'-Phosphoadenylyl sulfate → H+ + heparan sulfate, precursor 15 + Adenosine 3',5'-bisphosphate  (Golgi apparatus)
   Genes: (HS3ST2) or (HS3ST4) or (HS3ST5)

44. heparin-glucosamine 3-O-sulfotransferase, EC 2.8.2.23
   heparan sulfate, precursor 15 + 3'-Phosphoadenylyl sulfate → H+ + heparan sulfate proteoglycan + Adenosine 3',5'-bisphosphate  (Golgi apparatus)
   Genes: (HS3ST4) or (9952.1) or (HS3ST3A1) or (HS3ST3B1) or (9954.1) or (HS3ST6)

45. UDP-xylose:protein xylosyltransferase, endoplasmic reticulum, EC 2.4.2.26
   protein-linked serine residue (glycosaminoglycan attachment site) + UDP-D-xylose → H+ + UDP + Xyl-L-Ser (protein)  (endoplasmic reticulum)
   Genes: (XYLT1) or (XYLT2)